Metabolic pathways - Marinobacter nauticus ATCC 49840 (part 2 of 8)
KEGG pathway mhc01100
Organism: Marinobacter nauticus ATCC 49840 (Prokaryotes > Bacteria > other Gammaproteobacteria > Marinobacter)
Projected from a reference pathway through KEGG orthologs, so not all of it need apply to this organism.

Valine/isoleucine biosynthesis, pyruvate => valine / 2-oxobutanoate => isoleucine (module M00019, complete in this genome)
(5) 3-Methyl-2-oxobutanoic acid <=> L-Valine. L-Valine + 2-Oxoglutarate <=> 3-Methyl-2-oxobutanoic acid + L-Glutamate (R01214, EC 2.6.1.42). Catalysed by branched-chain amino acid aminotransferase: ilvE (MARHY0644).
(6) New starting compound: 2-Oxobutanoate <=> (S)-2-Aceto-2-hydroxybutanoate. Pyruvate + 2-Oxobutanoate <=> (S)-2-Aceto-2-hydroxybutanoate + CO2 (R08648, EC 2.2.1.6). Catalysed by acetolactate synthase I/II/III large subunit: ilvI, MARHY0901, ilvG, alsS; acetolactate synthase I/III small subunit: ilvH; acetolactate synthase II small subunit: ilvM.
(7) (S)-2-Aceto-2-hydroxybutanoate <=> (R)-3-Hydroxy-3-methyl-2-oxopentanoate (R05069, EC 1.1.1.86). Catalysed by ketol-acid reductoisomerase: ilvC.
(8) (R)-3-Hydroxy-3-methyl-2-oxopentanoate => (R)-2,3-Dihydroxy-3-methylpentanoate. (R)-2,3-Dihydroxy-3-methylpentanoate + NADP+ <=> (R)-3-Hydroxy-3-methyl-2-oxopentanoate + NADPH + H+ (R05068, EC 1.1.1.86). Catalysed by ketol-acid reductoisomerase: ilvC.
(9) (R)-2,3-Dihydroxy-3-methylpentanoate <=> (S)-3-Methyl-2-oxopentanoic acid. (R)-2,3-Dihydroxy-3-methylpentanoate <=> (S)-3-Methyl-2-oxopentanoic acid + H2O (R05070, EC 4.2.1.9). Catalysed by dihydroxy-acid dehydratase: ilvD.
(10) (S)-3-Methyl-2-oxopentanoic acid <=> L-Isoleucine. L-Isoleucine + 2-Oxoglutarate <=> (S)-3-Methyl-2-oxopentanoic acid + L-Glutamate (R02199, EC 2.6.1.42). Catalysed by branched-chain amino acid aminotransferase: ilvE.

Heme biosynthesis, plants and bacteria, glutamate => heme (module M00121, complete in this genome)
(1) L-Glutamate <=> L-Glutamyl-tRNA(Glu). tRNA(Glu) + L-Glutamate + ATP <=> L-Glutamyl-tRNA(Glu) + Diphosphate + AMP (R05578, EC 6.1.1.17). Catalysed by glutamyl-tRNA synthetase: gltX (MARHY1411).
(2) L-Glutamyl-tRNA(Glu) <=> (S)-4-Amino-5-oxopentanoate. L-Glutamyl-tRNA(Glu) + NADPH + H+ <=> (S)-4-Amino-5-oxopentanoate + tRNA(Glu) + NADP+ (R04109, EC 1.2.1.70). Catalysed by glutamyl-tRNA reductase: hemA (MARHY0881).
(3) (S)-4-Amino-5-oxopentanoate <=> 5-Aminolevulinate. 5-Aminolevulinate <=> (S)-4-Amino-5-oxopentanoate (R02272, EC 5.4.3.8). Catalysed by glutamate-1-semialdehyde 2,1-aminomutase: hemL (MARHY0541).
(4) 5-Aminolevulinate <=> Porphobilinogen. 2 5-Aminolevulinate <=> Porphobilinogen + 2 H2O (R00036, EC 4.2.1.24). Catalysed by porphobilinogen synthase: hemB (MARHY3480).
(5) Porphobilinogen <=> Hydroxymethylbilane. 4 Porphobilinogen + H2O <=> Hydroxymethylbilane + 4 Ammonia (R00084, EC 2.5.1.61). Catalysed by hydroxymethylbilane synthase: hemC (MARHY0397).
(6) Hydroxymethylbilane <=> Uroporphyrinogen III. Hydroxymethylbilane <=> Uroporphyrinogen III + H2O (R03165, EC 4.2.1.75). Catalysed by uroporphyrinogen-III synthase: hemD (MARHY0396).
(7) Uroporphyrinogen III <=> Coproporphyrinogen III. Uroporphyrinogen III <=> Coproporphyrinogen III + 4 CO2 (R03197, EC 4.1.1.37). Catalysed by uroporphyrinogen decarboxylase: hemE (MARHY0707).
(8) Coproporphyrinogen III <=> Protoporphyrinogen IX. Coproporphyrinogen III + Oxygen <=> Protoporphyrinogen IX + 2 CO2 + 2 H2O (R03220, EC 1.3.3.3). Catalysed by coproporphyrinogen III oxidase: hemF (MARHY0033). Alternatively: Coproporphyrinogen III + 2 S-Adenosyl-L-methionine <=> Protoporphyrinogen IX + 2 CO2 + 2 L-Methionine + 2 5'-Deoxyadenosine (R06895, EC 1.3.98.3). Catalysed by oxygen-independent coproporphyrinogen III oxidase: hemN (MARHY3039).
(9) Protoporphyrinogen IX <=> Protoporphyrin. Protoporphyrinogen IX + 3 Acceptor <=> Protoporphyrin + 3 Reduced acceptor (R12605, EC 1.3.99.-). Catalysed by protoporphyrinogen IX oxidase: conserved hypothetical protein (MARHY0544).
(10) Protoporphyrin <=> Heme. Protoporphyrin + Fe2+ <=> Heme + 2 H+ (R00310, EC 4.98.1.1). Catalysed by protoporphyrin/coproporphyrin ferrochelatase: hemH (MARHY1775).

Glycolysis (Embden-Meyerhof pathway), glucose => pyruvate (module M00001, complete in this genome)
(1) alpha-D-Glucose <=> alpha-D-Glucose 6-phosphate. ATP + alpha-D-Glucose <=> ADP + alpha-D-Glucose 6-phosphate (R01786, EC 2.7.1.2). Catalysed by glucokinase: glk (MARHY1475).
(2) alpha-D-Glucose 6-phosphate <=> D-Fructose 6-phosphate (R13199, EC 5.3.1.9). Catalysed by glucose-6-phosphate isomerase: pgi (MARHY0520).
(3) D-Fructose 6-phosphate <=> D-Fructose 1,6-bisphosphate. ATP + D-Fructose 6-phosphate <=> ADP + D-Fructose 1,6-bisphosphate (R00756, EC 2.7.1.11). Catalysed by ATP-dependent phosphofructokinase / diphosphate-dependent phosphofructokinase: MARHY0845.
(4) D-Fructose 1,6-bisphosphate <=> Glycerone phosphate + D-Glyceraldehyde 3-phosphate (R01068, EC 4.1.2.13). Catalysed by fructose-bisphosphate aldolase, class I: MARHY2220; fructose-bisphosphate aldolase, class II: fda (MARHY2976).
(5) Glycerone phosphate <=> D-Glyceraldehyde 3-phosphate. D-Glyceraldehyde 3-phosphate <=> Glycerone phosphate (R01015, EC 5.3.1.1). Catalysed by triosephosphate isomerase (TIM): tpiA (MARHY3195).
(6) D-Glyceraldehyde 3-phosphate <=> 3-Phospho-D-glyceroyl phosphate. D-Glyceraldehyde 3-phosphate + Orthophosphate + NAD+ <=> 3-Phospho-D-glyceroyl phosphate + NADH + H+ (R01061, EC 1.2.1.12). Catalysed by glyceraldehyde 3-phosphate dehydrogenase (phosphorylating): gap (MARHY1373).
(7) 3-Phospho-D-glyceroyl phosphate <=> 3-Phospho-D-glycerate. ATP + 3-Phospho-D-glycerate <=> ADP + 3-Phospho-D-glyceroyl phosphate (R01512, EC 2.7.2.3). Catalysed by phosphoglycerate kinase: pgk (MARHY2977).
(8) 3-Phospho-D-glycerate <=> 2-Phospho-D-glycerate. 2-Phospho-D-glycerate <=> 3-Phospho-D-glycerate (R01518, EC 5.4.2.12). Catalysed by 2,3-bisphosphoglycerate-independent phosphoglycerate mutase: gpmM (MARHY3106).
(9) 2-Phospho-D-glycerate <=> Phosphoenolpyruvate. 2-Phospho-D-glycerate <=> Phosphoenolpyruvate + H2O (R00658, EC 4.2.1.11). Catalysed by enolase 1/2/3: eno (MARHY2367).
(10) Phosphoenolpyruvate <=> Pyruvate. ATP + Pyruvate <=> ADP + Phosphoenolpyruvate (R00200, EC 2.7.1.40). Catalysed by pyruvate kinase: pykA (MARHY1473).

Lysine biosynthesis, succinyl-DAP pathway, aspartate => lysine (module M00016, complete in this genome)
(1) L-Aspartate <=> 4-Phospho-L-aspartate. ATP + L-Aspartate <=> ADP + 4-Phospho-L-aspartate (R00480, EC 2.7.2.4). Catalysed by aspartate kinase: MARHY0146, lysC (MARHY2320).
(2) 4-Phospho-L-aspartate <=> L-Aspartate 4-semialdehyde. L-Aspartate 4-semialdehyde + Orthophosphate + NADP+ <=> 4-Phospho-L-aspartate + NADPH + H+ (R02291, EC 1.2.1.11). Catalysed by aspartate-semialdehyde dehydrogenase: asd (MARHY1723).
(3) L-Aspartate 4-semialdehyde <=> (2S,4S)-4-Hydroxy-2,3,4,5-tetrahydrodipicolinate. L-Aspartate 4-semialdehyde + Pyruvate <=> (2S,4S)-4-Hydroxy-2,3,4,5-tetrahydrodipicolinate + H2O (R10147, EC 4.3.3.7). Catalysed by 4-hydroxy-tetrahydrodipicolinate synthase: dapA (MARHY1604).
(4) (2S,4S)-4-Hydroxy-2,3,4,5-tetrahydrodipicolinate <=> 2,3,4,5-Tetrahydrodipicolinate. 2,3,4,5-Tetrahydrodipicolinate + NAD+ + H2O <=> (2S,4S)-4-Hydroxy-2,3,4,5-tetrahydrodipicolinate + NADH + H+ (R04198, EC 1.17.1.8). Catalysed by 4-hydroxy-tetrahydrodipicolinate reductase: dapB (MARHY3203). Alternatively: 2,3,4,5-Tetrahydrodipicolinate + NADP+ + H2O <=> (2S,4S)-4-Hydroxy-2,3,4,5-tetrahydrodipicolinate + NADPH + H+ (R04199, EC 1.17.1.8). Catalysed by 4-hydroxy-tetrahydrodipicolinate reductase: dapB.
(5) 2,3,4,5-Tetrahydrodipicolinate <=> N-Succinyl-2-L-amino-6-oxoheptanedioate. Succinyl-CoA + 2,3,4,5-Tetrahydrodipicolinate + H2O <=> CoA + N-Succinyl-2-L-amino-6-oxoheptanedioate (R04365, EC 2.3.1.117). Catalysed by 2,3,4,5-tetrahydropyridine-2,6-dicarboxylate N-succinyltransferase: MARHY2478.
(6) N-Succinyl-2-L-amino-6-oxoheptanedioate <=> N-Succinyl-LL-2,6-diaminoheptanedioate. N-Succinyl-LL-2,6-diaminoheptanedioate + 2-Oxoglutarate <=> N-Succinyl-2-L-amino-6-oxoheptanedioate + L-Glutamate (R04475, EC 2.6.1.17). Catalysed by N-succinyldiaminopimelate aminotransferase: MARHY2476.
(7) N-Succinyl-LL-2,6-diaminoheptanedioate <=> LL-2,6-Diaminoheptanedioate. N-Succinyl-LL-2,6-diaminoheptanedioate + H2O <=> Succinate + LL-2,6-Diaminoheptanedioate (R02734, EC 3.5.1.18). Catalysed by succinyl-diaminopimelate desuccinylase: dapE (MARHY2479).
(8) LL-2,6-Diaminoheptanedioate <=> meso-2,6-Diaminoheptanedioate (R02735, EC 5.1.1.7). Catalysed by diaminopimelate epimerase: dapF (MARHY0407).
(9) meso-2,6-Diaminoheptanedioate <=> L-Lysine. meso-2,6-Diaminoheptanedioate <=> L-Lysine + CO2 (R00451, EC 4.1.1.20). Catalysed by diaminopimelate decarboxylase: lysA (MARHY0406).

Cobalamin biosynthesis, cobyrinate a,c-diamide => cobalamin (module M00122, complete in this genome)
(1) Cob(II)yrinate a,c diamide <=> Adenosyl cobyrinate a,c diamide. 2 ATP + 2 Cob(II)yrinate a,c diamide + [Reduced NADPH---hemoprotein reductase] <=> 2 Triphosphate + 2 Adenosyl cobyrinate a,c diamide + [Oxidized NADPH---hemoprotein reductase] (R12184, EC 2.5.1.17). Catalysed by cob(I)alamin adenosyltransferase: MARHY2329; cob(I)alamin adenosyltransferase: btuR (MARHY0221).
(2) Adenosyl cobyrinate a,c diamide <=> Adenosyl cobyrinate hexaamide. Adenosyl cobyrinate a,c diamide + 4 L-Glutamine + 4 ATP + 4 H2O <=> Adenosyl cobyrinate hexaamide + 4 L-Glutamate + 4 Orthophosphate + 4 ADP (R05225, EC 6.3.5.10). Catalysed by adenosylcobyric acid synthase: cobQ (MARHY0222).
(3) Adenosyl cobyrinate hexaamide <=> Adenosyl cobinamide. ATP + Adenosyl cobyrinate hexaamide + (R)-1-Aminopropan-2-ol <=> ADP + Orthophosphate + Adenosyl cobinamide (R07302, EC 6.3.1.10). Catalysed by cobalamin biosynthesis protein CobC: cobC (MARHY0214); adenosylcobinamide-phosphate synthase: cobD (MARHY0213).
(4) Adenosyl cobinamide <=> Adenosyl cobinamide phosphate. Adenosyl cobinamide + ATP <=> Adenosyl cobinamide phosphate + ADP (R05221, EC 2.7.1.156). Catalysed by adenosylcobinamide kinase / adenosylcobinamide-phosphate guanylyltransferase: cobU (MARHY0210). Alternatively: Adenosyl cobinamide + GTP <=> Adenosyl cobinamide phosphate + GDP (R06558, EC 2.7.1.156). Catalysed by adenosylcobinamide kinase / adenosylcobinamide-phosphate guanylyltransferase: cobU.
- Alternative to steps 3-4: Adenosyl cobyrinate hexaamide <=> Adenosyl cobinamide phosphate. Adenosyl cobyrinate hexaamide + D-1-Aminopropan-2-ol O-phosphate + ATP <=> Adenosyl cobinamide phosphate + ADP + Orthophosphate (R06529, EC 6.3.1.10). Catalysed by cobalamin biosynthesis protein CobC: cobC; adenosylcobinamide-phosphate synthase: cobD.
(5) Adenosyl cobinamide phosphate <=> Adenosine-GDP-cobinamide. Adenosyl cobinamide phosphate + GTP <=> Adenosine-GDP-cobinamide + Diphosphate (R05222, EC 2.7.7.62). Catalysed by adenosylcobinamide kinase / adenosylcobinamide-phosphate guanylyltransferase: cobU.
(6) New starting compound: Dimethylbenzimidazole <=> N1-(5-Phospho-alpha-D-ribosyl)-5,6-dimethylbenzimidazole. Nicotinate D-ribonucleotide + Dimethylbenzimidazole <=> Nicotinate + N1-(5-Phospho-alpha-D-ribosyl)-5,6-dimethylbenzimidazole + H+ (R04148, EC 2.4.2.21). Catalysed by nicotinate-nucleotide--dimethylbenzimidazole phosphoribosyltransferase: cobT (MARHY0212).
(7) N1-(5-Phospho-alpha-D-ribosyl)-5,6-dimethylbenzimidazole <=> alpha-Ribazole. N1-(5-Phospho-alpha-D-ribosyl)-5,6-dimethylbenzimidazole + H2O <=> alpha-Ribazole + Orthophosphate (R04594, EC 3.1.3.73). Catalysed by alpha-ribazole phosphatase: MARHY0211.
(8) Adenosine-GDP-cobinamide + alpha-Ribazole <=> Cobamide coenzyme. Cobamide coenzyme + GMP <=> Adenosine-GDP-cobinamide + alpha-Ribazole (R05223, EC 2.7.8.26). Catalysed by adenosylcobinamide-GDP ribazoletransferase: cobS (MARHY0227).

Histidine biosynthesis, PRPP => histidine (module M00026, complete in this genome)
(1) 5-Phospho-alpha-D-ribose 1-diphosphate <=> 1-(5-Phospho-D-ribosyl)-ATP. 1-(5-Phospho-D-ribosyl)-ATP + Diphosphate <=> ATP + 5-Phospho-alpha-D-ribose 1-diphosphate (R01071, EC 2.4.2.17). Catalysed by ATP phosphoribosyltransferase: hisG (MARHY2586); ATP phosphoribosyltransferase regulatory subunit: hisZ (MARHY2653).
(2) 1-(5-Phospho-D-ribosyl)-ATP <=> Phosphoribosyl-AMP. 1-(5-Phospho-D-ribosyl)-ATP + H2O <=> Phosphoribosyl-AMP + Diphosphate (R04035, EC 3.6.1.31). Catalysed by phosphoribosyl-ATP pyrophosphohydrolase: hisE (MARHY3298).
(3) Phosphoribosyl-AMP <=> 5-(5-Phospho-D-ribosylaminoformimino)-1-(5-phosphoribosyl)-imidazole-4-carboxamide. Phosphoribosyl-AMP + H2O <=> 5-(5-Phospho-D-ribosylaminoformimino)-1-(5-phosphoribosyl)-imidazole-4-carboxamide (R04037, EC 3.5.4.19). Catalysed by phosphoribosyl-AMP cyclohydrolase: hisI (MARHY3297).
(4) 5-(5-Phospho-D-ribosylaminoformimino)-1-(5-phosphoribosyl)-imidazole-4-carboxamide <=> N-(5'-Phospho-D-1'-ribulosylformimino)-5-amino-1-(5''-phospho-D-ribosyl)-4-imidazolecarboxamide (R04640, EC 5.3.1.16). Catalysed by phosphoribosylformimino-5-aminoimidazole carboxamide ribotide isomerase: hisA (MARHY3111).
(5) N-(5'-Phospho-D-1'-ribulosylformimino)-5-amino-1-(5''-phospho-D-ribosyl)-4-imidazolecarboxamide <=> D-erythro-1-(Imidazol-4-yl)glycerol 3-phosphate. N-(5'-Phospho-D-1'-ribulosylformimino)-5-amino-1-(5''-phospho-D-ribosyl)-4-imidazolecarboxamide + L-Glutamine <=> D-erythro-1-(Imidazol-4-yl)glycerol 3-phosphate + 1-(5'-Phosphoribosyl)-5-amino-4-imidazolecarboxamide + L-Glutamate (R04558, EC 4.3.2.10). Catalysed by imidazole glycerol-phosphate synthase subunit HisF: hisF (MARHY3110); imidazole glycerol-phosphate synthase subunit HisH: hisH (MARHY3112).
(6) D-erythro-1-(Imidazol-4-yl)glycerol 3-phosphate <=> 3-(Imidazol-4-yl)-2-oxopropyl phosphate. D-erythro-1-(Imidazol-4-yl)glycerol 3-phosphate <=> 3-(Imidazol-4-yl)-2-oxopropyl phosphate + H2O (R03457, EC 4.2.1.19). Catalysed by imidazoleglycerol-phosphate dehydratase: hisB (MARHY3113).
(7) 3-(Imidazol-4-yl)-2-oxopropyl phosphate <=> L-Histidinol phosphate. L-Histidinol phosphate + 2-Oxoglutarate <=> 3-(Imidazol-4-yl)-2-oxopropyl phosphate + L-Glutamate (R03243, EC 2.6.1.9). Catalysed by histidinol-phosphate aminotransferase: MARHY2257, hisC (MARHY2584).
(8) L-Histidinol phosphate <=> L-Histidinol. Reaction R03013. No gene is listed for this step.
(9) L-Histidinol <=> L-Histidinal. L-Histidinol + NAD+ <=> L-Histidinal + NADH + H+ (R03012, EC 1.1.1.23). Catalysed by histidinol dehydrogenase: hisD (MARHY2585).
(10) L-Histidinal <=> L-Histidine. L-Histidinal + H2O + NAD+ <=> L-Histidine + NADH + H+ (R01163, EC 1.1.1.23). Catalysed by histidinol dehydrogenase: hisD.

Leucine degradation, leucine => acetoacetate + acetyl-CoA (module M00036, complete in this genome)
(1) L-Leucine <=> 4-Methyl-2-oxopentanoate. L-Leucine + 2-Oxoglutarate <=> 4-Methyl-2-oxopentanoate + L-Glutamate (R01090, EC 2.6.1.42). Catalysed by branched-chain amino acid aminotransferase: ilvE.
(2) 4-Methyl-2-oxopentanoate + Enzyme N6-(lipoyl)lysine => [Dihydrolipoyllysine-residue (2-methylpropanoyl)transferase] S-(3-methylbutanoyl)dihydrolipoyllysine. 4-Methyl-2-oxopentanoate + Thiamin diphosphate <=> 3-Methyl-1-hydroxybutyl-ThPP + CO2 (R07601, EC 1.2.4.4). Catalysed by 2-oxoisovalerate dehydrogenase E1 component subunit alpha: bckdhA (MARHY2009); 2-oxoisovalerate dehydrogenase E1 component subunit beta: bkdA2 (MARHY2010). Then: 3-Methyl-1-hydroxybutyl-ThPP + Enzyme N6-(lipoyl)lysine <=> [Dihydrolipoyllysine-residue (2-methylpropanoyl)transferase] S-(3-methylbutanoyl)dihydrolipoyllysine + Thiamin diphosphate (R07602, EC 1.2.4.4). Catalysed by 2-oxoisovalerate dehydrogenase E1 component subunit alpha: bckdhA; 2-oxoisovalerate dehydrogenase E1 component subunit beta: bkdA2.
(3) [Dihydrolipoyllysine-residue (2-methylpropanoyl)transferase] S-(3-methylbutanoyl)dihydrolipoyllysine <=> 3-Methylbutanoyl-CoA + Enzyme N6-(dihydrolipoyl)lysine. 3-Methylbutanoyl-CoA + Enzyme N6-(dihydrolipoyl)lysine <=> CoA + [Dihydrolipoyllysine-residue (2-methylpropanoyl)transferase] S-(3-methylbutanoyl)dihydrolipoyllysine (R04097, EC 2.3.1.168). Catalysed by 2-oxoisovalerate dehydrogenase E2 component (dihydrolipoyl transacylase): dbT (MARHY2011).
(4) Enzyme N6-(dihydrolipoyl)lysine <=> Enzyme N6-(lipoyl)lysine. Reaction R07618 (MARHY1964, lpd, MARHY3382), as in step 6 of module M00009.
(5) From the product of step 3: 3-Methylbutanoyl-CoA <=> 3-Methylcrotonyl-CoA. 3-Methylbutanoyl-CoA + FAD <=> 3-Methylcrotonyl-CoA + FADH2 (R04095, EC 1.3.8.4, 1.3.8.7). Catalysed by acyl-CoA dehydrogenase: MARHY1022, acdA; isovaleryl-CoA dehydrogenase: ivdA (MARHY1166).
(6) 3-Methylcrotonyl-CoA <=> 3-Methylglutaconyl-CoA. ATP + 3-Methylcrotonyl-CoA + HCO3- <=> ADP + Orthophosphate + 3-Methylglutaconyl-CoA (R04138, EC 6.4.1.4). Catalysed by 3-methylcrotonyl-CoA carboxylase alpha subunit: mccA (MARHY1163); 3-methylcrotonyl-CoA carboxylase beta subunit: mccB (MARHY1165).
(7) 3-Methylglutaconyl-CoA <=> (S)-3-Hydroxy-3-methylglutaryl-CoA. (S)-3-Hydroxy-3-methylglutaryl-CoA <=> 3-Methylglutaconyl-CoA + H2O (R02085, EC 4.2.1.18). Catalysed by methylglutaconyl-CoA hydratase: MARHY1164.
(8) (S)-3-Hydroxy-3-methylglutaryl-CoA <=> Acetoacetate. (S)-3-Hydroxy-3-methylglutaryl-CoA <=> Acetyl-CoA + Acetoacetate (R01360, EC 4.1.3.4). Catalysed by hydroxymethylglutaryl-CoA lyase: mvaB (MARHY1162).

Ubiquinone biosynthesis, prokaryotes, chorismate (+ polyprenyl-PP) => ubiquinol (module M00117, complete in this genome)
(1) Chorismate <=> 4-Hydroxybenzoate. 4-Hydroxybenzoate + Pyruvate <=> Chorismate (R01302, EC 4.1.3.40). Catalysed by chorismate lyase: ubiC (MARHY3497).
(2) 4-Hydroxybenzoate + all-trans-Polyprenyl diphosphate <=> 4-Hydroxy-3-polyprenylbenzoate. all-trans-Polyprenyl diphosphate + 4-Hydroxybenzoate <=> 4-Hydroxy-3-polyprenylbenzoate + Diphosphate (R05000, EC 2.5.1.39). Catalysed by 4-hydroxybenzoate polyprenyltransferase: ubiA (MARHY3498).
(3) 4-Hydroxy-3-polyprenylbenzoate <=> 2-Polyprenylphenol. 2-Polyprenylphenol + CO2 <=> 4-Hydroxy-3-polyprenylbenzoate (R04985, EC 4.1.1.98). Catalysed by 4-hydroxy-3-polyprenylbenzoate decarboxylase: ubiD (MARHY0392); flavin prenyltransferase: MARHY0847.
(4) 2-Polyprenylphenol <=> 2-Polyprenyl-6-hydroxyphenol. 2-Polyprenylphenol + NADPH + H+ + Oxygen <=> 2-Polyprenyl-6-hydroxyphenol + NADP+ + H2O (R08768, EC 1.14.13.240). Catalysed by 2-polyprenylphenol 6-hydroxylase: MARHY3304.
(5) 2-Polyprenyl-6-hydroxyphenol <=> 2-Polyprenyl-6-methoxyphenol. 2-Polyprenyl-6-hydroxyphenol + S-Adenosyl-L-methionine <=> 2-Polyprenyl-6-methoxyphenol + S-Adenosyl-L-homocysteine (R08769, EC 2.1.1.222). Catalysed by 2-polyprenyl-6-hydroxyphenyl methylase / 3-demethylubiquinone-9 3-methyltransferase: ubiG (MARHY2416).
(6) 2-Polyprenyl-6-methoxyphenol <=> 2-Methoxy-6-all-trans-polyprenyl-1,4-benzoquinol. 2-Polyprenyl-6-methoxyphenol + Oxygen <=> 2-Methoxy-6-all-trans-polyprenyl-1,4-benzoquinol + H2O (R12658, EC 1.14.13.-). Catalysed by 2-octaprenyl-6-methoxyphenol hydroxylase: ubiH (MARHY3305).
(7) 2-Methoxy-6-all-trans-polyprenyl-1,4-benzoquinol <=> 5-Methoxy-2-methyl-3-(all-trans-polyprenyl)benzene-1,4-diol. S-Adenosyl-L-methionine + 2-Methoxy-6-all-trans-polyprenyl-1,4-benzoquinol <=> S-Adenosyl-L-homocysteine + 5-Methoxy-2-methyl-3-(all-trans-polyprenyl)benzene-1,4-diol (R09737, EC 2.1.1.201). Catalysed by demethylmenaquinone methyltransferase / 2-methoxy-6-polyprenyl-1,4-benzoquinol methylase: ubiE (MARHY3294).
(8) 5-Methoxy-2-methyl-3-(all-trans-polyprenyl)benzene-1,4-diol <=> 3-Demethylubiquinol. 5-Methoxy-2-methyl-3-(all-trans-polyprenyl)benzene-1,4-diol + Reduced acceptor + Oxygen <=> 3-Demethylubiquinol + Acceptor + H2O (R12067, EC 1.14.99.60). Catalysed by 3-demethoxyubiquinol 3-hydroxylase: ubiF (MARHY3528).
(9) 3-Demethylubiquinol <=> Ubiquinol. S-Adenosyl-L-methionine + 3-Demethylubiquinol <=> S-Adenosyl-L-homocysteine + Ubiquinol (R12657, EC 2.1.1.64). Catalysed by 2-polyprenyl-6-hydroxyphenyl methylase / 3-demethylubiquinone-9 3-methyltransferase: ubiG.

Methylcitrate cycle (module M00982, complete in this genome)
(1) Oxaloacetate + Propanoyl-CoA <=> 2-Methylcitrate. 2-Methylcitrate + CoA <=> Propanoyl-CoA + Oxaloacetate + H2O (R00931, EC 2.3.3.5). Catalysed by 2-methylcitrate synthase: prpC.
(2) 2-Methylcitrate <=> 2-Methyl-trans-aconitate. 2-Methylcitrate <=> 2-Methyl-trans-aconitate + H2O (R11263, EC 4.2.1.117). Catalysed by 2-methylcitrate dehydratase (2-methyl-trans-aconitate forming): acnA (MARHY1632).
(3) 2-Methyl-trans-aconitate <=> (Z)-But-2-ene-1,2,3-tricarboxylate (R11264, EC 5.3.3.-). Catalysed by 2-methylaconitate isomerase: MARHY1633.
- Alternative to steps 2-3: 2-Methylcitrate <=> (Z)-But-2-ene-1,2,3-tricarboxylate. 2-Methylcitrate <=> (Z)-But-2-ene-1,2,3-tricarboxylate + H2O (R04424, EC 4.2.1.79). Catalysed by 2-methylcitrate dehydratase: prpD (MARHY1634).
(4) (Z)-But-2-ene-1,2,3-tricarboxylate <=> (2S,3R)-3-Hydroxybutane-1,2,3-tricarboxylate. (2S,3R)-3-Hydroxybutane-1,2,3-tricarboxylate <=> (Z)-But-2-ene-1,2,3-tricarboxylate + H2O (R04425, EC 4.2.1.99). Catalysed by aconitate hydratase 2 / 2-methylisocitrate dehydratase: acnB; aconitate hydratase A / 2-methylisocitrate dehydratase: acnA.
(5) (2S,3R)-3-Hydroxybutane-1,2,3-tricarboxylate <=> Succinate. (2S,3R)-3-Hydroxybutane-1,2,3-tricarboxylate <=> Pyruvate + Succinate (R00409, EC 4.1.3.30). Catalysed by isocitrate/methylisocitrate lyase: aceA (MARHY3350); methylisocitrate lyase: prpB (MARHY1630).
(6) Succinate <=> Fumarate. Reaction R02164 (sdhA, sdhB, sdhC, sdhD), as in step 8 of module M00009.
(7) Fumarate <=> (S)-Malate. Reaction R01082 (fumA, fumC), as in step 9 of module M00009.
(8) (S)-Malate <=> Oxaloacetate. Reaction R00361 (mqo), as in step 10 of module M00009.

Deoxyribonucleotide biosynthesis, ADP/GDP/CDP/UDP => dATP/dGTP/dCTP/dUTP (module M00053, complete in this genome)
(1) ADP <=> dADP. dADP + Thioredoxin disulfide + H2O <=> Thioredoxin + ADP (R02017, EC 1.17.4.1). Catalysed by ribonucleoside-diphosphate reductase alpha chain: MARHY2200, nrdA (MARHY3806); ribonucleoside-diphosphate reductase beta chain: nrdB (MARHY3805).
(2) dADP <=> dATP. ATP + dADP <=> ADP + dATP (R01137, EC 2.7.4.6). Catalysed by nucleoside-diphosphate kinase: ndk (MARHY2158).
(3) New starting compound: GDP <=> dGDP. dGDP + Thioredoxin disulfide + H2O <=> GDP + Thioredoxin (R02019, EC 1.17.4.1). Catalysed by ribonucleoside-diphosphate reductase alpha chain: MARHY2200, nrdA; ribonucleoside-diphosphate reductase beta chain: nrdB.
(4) dGDP <=> dGTP. ATP + dGDP <=> ADP + dGTP (R01857, EC 2.7.4.6). Catalysed by nucleoside-diphosphate kinase: ndk.
(5) New starting compound: CDP <=> dCDP. dCDP + Thioredoxin disulfide + H2O <=> Thioredoxin + CDP (R02024, EC 1.17.4.1). Catalysed by ribonucleoside-diphosphate reductase alpha chain: MARHY2200, nrdA; ribonucleoside-diphosphate reductase beta chain: nrdB.
(6) dCDP <=> dCTP. ATP + dCDP <=> ADP + dCTP (R02326, EC 2.7.4.6). Catalysed by nucleoside-diphosphate kinase: ndk.
(7) New starting compound: UDP <=> dUDP. dUDP + Thioredoxin disulfide + H2O <=> Thioredoxin + UDP (R02018, EC 1.17.4.1). Catalysed by ribonucleoside-diphosphate reductase alpha chain: MARHY2200, nrdA; ribonucleoside-diphosphate reductase beta chain: nrdB.
(8) dUDP <=> dUTP. ATP + dUDP <=> ADP + dUTP (R02331, EC 2.7.4.6). Catalysed by nucleoside-diphosphate kinase: ndk.

Benzoate degradation, benzoate => catechol / methylbenzoate => methylcatechol (module M00551, complete in this genome)
(1) Benzoate <=> (1R,6S)-1,6-Dihydroxycyclohexa-2,4-diene-1-carboxylate. Benzoate + NADH + H+ + Oxygen <=> (1R,6S)-1,6-Dihydroxycyclohexa-2,4-diene-1-carboxylate + NAD+ (R05621, EC 1.14.12.10). Catalysed by benzoate/toluate 1,2-dioxygenase subunit alpha: MARHY0278; benzoate/toluate 1,2-dioxygenase subunit beta: benB (MARHY0279); benzoate/toluate 1,2-dioxygenase reductase component: putative toluate or benzoate 1 (MARHY0280).
(2) (1R,6S)-1,6-Dihydroxycyclohexa-2,4-diene-1-carboxylate <=> Catechol. (1R,6S)-1,6-Dihydroxycyclohexa-2,4-diene-1-carboxylate + NAD+ <=> Catechol + NADH + CO2 + H+ (R00813, EC 1.3.1.25). Catalysed by dihydroxycyclohexadiene carboxylate dehydrogenase: benD (MARHY0281).
(3) New starting compound: Toluate <=> cis-1,2-Dihydroxy-4-methylcyclohexa-3,5-diene-1-carboxylate. Toluate + Oxygen + NADH + H+ <=> cis-1,2-Dihydroxy-4-methylcyclohexa-3,5-diene-1-carboxylate + NAD+ (R05290, EC 1.14.12.-). Catalysed by benzoate/toluate 1,2-dioxygenase subunit alpha: MARHY0278; benzoate/toluate 1,2-dioxygenase subunit beta: benB; benzoate/toluate 1,2-dioxygenase reductase component: putative toluate or benzoate 1.
(4) cis-1,2-Dihydroxy-4-methylcyclohexa-3,5-diene-1-carboxylate <=> 4-Methylcatechol. cis-1,2-Dihydroxy-4-methylcyclohexa-3,5-diene-1-carboxylate + NAD+ <=> 4-Methylcatechol + CO2 + NADH + H+ (R05292, EC 1.3.1.67). Catalysed by dihydroxycyclohexadiene carboxylate dehydrogenase: benD.
(5) New starting compound: o-Toluate <=> 1,2-Dihydroxy-6-methylcyclohexa-3,5-dienecarboxylate. o-Toluate + Oxygen + NADH + H+ <=> 1,2-Dihydroxy-6-methylcyclohexa-3,5-dienecarboxylate + NAD+ (R05428, EC 1.14.12.-). Catalysed by benzoate/toluate 1,2-dioxygenase subunit alpha: MARHY0278; benzoate/toluate 1,2-dioxygenase subunit beta: benB; benzoate/toluate 1,2-dioxygenase reductase component: putative toluate or benzoate 1.
(6) 1,2-Dihydroxy-6-methylcyclohexa-3,5-dienecarboxylate <=> 2,3-Dihydroxytoluene. 1,2-Dihydroxy-6-methylcyclohexa-3,5-dienecarboxylate + NAD+ <=> 2,3-Dihydroxytoluene + NADH + CO2 + H+ (R05314, EC 1.3.1.68). Catalysed by dihydroxycyclohexadiene carboxylate dehydrogenase: benD.
(7) New starting compound: m-Methylbenzoate <=> 1,6-Dihydroxy-5-methylcyclohexa-2,4-dienecarboxylate. m-Methylbenzoate + NADH + Oxygen + H+ <=> 1,6-Dihydroxy-5-methylcyclohexa-2,4-dienecarboxylate + NAD+ (R05665, EC 1.14.12.-). Catalysed by benzoate/toluate 1,2-dioxygenase subunit alpha: MARHY0278; benzoate/toluate 1,2-dioxygenase subunit beta: benB; benzoate/toluate 1,2-dioxygenase reductase component: putative toluate or benzoate 1.
(8) 1,6-Dihydroxy-5-methylcyclohexa-2,4-dienecarboxylate <=> 2,3-Dihydroxytoluene. 1,6-Dihydroxy-5-methylcyclohexa-2,4-dienecarboxylate + NAD+ <=> 2,3-Dihydroxytoluene + CO2 + NADH + H+ (R05309, EC 1.3.1.-). Catalysed by dihydroxycyclohexadiene carboxylate dehydrogenase: benD.

Siroheme biosynthesis, glutamyl-tRNA => siroheme (module M00846, complete in this genome)
(1) L-Glutamyl-tRNA(Glu) <=> (S)-4-Amino-5-oxopentanoate. Reaction R04109 (hemA), as in step 2 of module M00121.
(2) (S)-4-Amino-5-oxopentanoate <=> 5-Aminolevulinate. Reaction R02272 (hemL), as in step 3 of module M00121.
(3) 5-Aminolevulinate <=> Porphobilinogen. Reaction R00036 (hemB), as in step 4 of module M00121.
(4) Porphobilinogen <=> Hydroxymethylbilane. Reaction R00084 (hemC), as in step 5 of module M00121.
(5) Hydroxymethylbilane <=> Uroporphyrinogen III. Reaction R03165 (hemD), as in step 6 of module M00121.
(6) Uroporphyrinogen III <=> Precorrin 2. 2 S-Adenosyl-L-methionine + Uroporphyrinogen III <=> 2 S-Adenosyl-L-homocysteine + Precorrin 2 (R03194, EC 2.1.1.107). Catalysed by uroporphyrin-III C-methyltransferase / precorrin-2 dehydrogenase / sirohydrochlorin ferrochelatase: nirE (MARHY3070); uroporphyrin-III C-methyltransferase: nirE (MARHY1740); uroporphyrin-III C-methyltransferase: MARHY0395.
(7) Precorrin 2 <=> Sirohydrochlorin. Precorrin 2 + NAD+ <=> Sirohydrochlorin + NADH + H+ (R03947, EC 1.3.1.76). Catalysed by uroporphyrin-III C-methyltransferase / precorrin-2 dehydrogenase / sirohydrochlorin ferrochelatase: nirE.
(8) Sirohydrochlorin <=> Siroheme. Siroheme + 2 H+ <=> Fe2+ + Sirohydrochlorin (R02864, EC 4.99.1.4). Catalysed by uroporphyrin-III C-methyltransferase / precorrin-2 dehydrogenase / sirohydrochlorin ferrochelatase: nirE.

Ubiquinone biosynthesis, O2-independent, prokaryotes, chorismate (+ polyprenyl-PP) => ubiquinol (module M00989, complete in this genome)
(1) Chorismate <=> 4-Hydroxybenzoate. Reaction R01302 (ubiC), as in step 1 of module M00117.
(2) 4-Hydroxybenzoate + all-trans-Polyprenyl diphosphate <=> 4-Hydroxy-3-polyprenylbenzoate. Reaction R05000 (ubiA), as in step 2 of module M00117.
(3) 4-Hydroxy-3-polyprenylbenzoate <=> 2-Polyprenylphenol. Reaction R04985 (ubiD, MARHY0847), as in step 3 of module M00117.
(4) 2-Polyprenylphenol <=> 2-Polyprenyl-6-hydroxyphenol. 2-Polyprenylphenol + Prephenate + Acceptor <=> 2-Polyprenyl-6-hydroxyphenol + Phenylpyruvate + CO2 + Reduced acceptor (R13439, EC 1.97.1.15). Catalysed by 2-(all-trans-polyprenyl)phenol 6-hydroxylase (prephenate) UbiU: yhbU (MARHY3037); 2-(all-trans-polyprenyl)phenol 6-hydroxylase (prephenate) UbiV: yhbV (MARHY3036).
(5) 2-Polyprenyl-6-hydroxyphenol <=> 2-Polyprenyl-6-methoxyphenol. Reaction R08769 (ubiG), as in step 5 of module M00117.
(6) 2-Polyprenyl-6-methoxyphenol <=> 2-Methoxy-6-all-trans-polyprenyl-1,4-benzoquinol. 2-Polyprenyl-6-methoxyphenol + Prephenate + Acceptor <=> 2-Methoxy-6-all-trans-polyprenyl-1,4-benzoquinol + Phenylpyruvate + CO2 + Reduced acceptor (R13440, EC 1.97.1.15). Catalysed by 2-(all-trans-polyprenyl)phenol 6-hydroxylase (prephenate) UbiU: yhbU; 2-(all-trans-polyprenyl)phenol 6-hydroxylase (prephenate) UbiV: yhbV.
(7) 2-Methoxy-6-all-trans-polyprenyl-1,4-benzoquinol <=> 5-Methoxy-2-methyl-3-(all-trans-polyprenyl)benzene-1,4-diol. Reaction R09737 (ubiE), as in step 7 of module M00117.
(8) 5-Methoxy-2-methyl-3-(all-trans-polyprenyl)benzene-1,4-diol <=> 3-Demethylubiquinol. 5-Methoxy-2-methyl-3-(all-trans-polyprenyl)benzene-1,4-diol + Prephenate + Acceptor <=> 3-Demethylubiquinol + Phenylpyruvate + CO2 + Reduced acceptor (R13441, EC 1.97.1.15). Catalysed by 2-(all-trans-polyprenyl)phenol 6-hydroxylase (prephenate) UbiU: yhbU; 2-(all-trans-polyprenyl)phenol 6-hydroxylase (prephenate) UbiV: yhbV.
(9) 3-Demethylubiquinol <=> Ubiquinol. Reaction R12657 (ubiG), as in step 9 of module M00117.

Shikimate pathway, phosphoenolpyruvate + erythrose-4P => chorismate (module M00022, complete in this genome)
(1) Phosphoenolpyruvate + D-Erythrose 4-phosphate <=> 2-Dehydro-3-deoxy-D-arabino-heptonate 7-phosphate. Phosphoenolpyruvate + D-Erythrose 4-phosphate + H2O <=> 2-Dehydro-3-deoxy-D-arabino-heptonate 7-phosphate + Orthophosphate (R01826, EC 2.5.1.54). Catalysed by 3-deoxy-7-phosphoheptulonate synthase: aroF (MARHY1741), aroF (MARHY3384); 3-deoxy-7-phosphoheptulonate synthase: aroF (MARHY1384).
(2) 2-Dehydro-3-deoxy-D-arabino-heptonate 7-phosphate <=> 3-Dehydroquinate. 2-Dehydro-3-deoxy-D-arabino-heptonate 7-phosphate <=> 3-Dehydroquinate + Orthophosphate (R03083, EC 4.2.3.4). Catalysed by 3-dehydroquinate synthase: aroB (MARHY0703).
(3) 3-Dehydroquinate <=> 3-Dehydroshikimate. 3-Dehydroquinate <=> 3-Dehydroshikimate + H2O (R03084, EC 4.2.1.10). Catalysed by 3-dehydroquinate dehydratase II: aroQ (MARHY3326).
(4) 3-Dehydroshikimate <=> Shikimate. Shikimate + NADP+ <=> 3-Dehydroshikimate + NADPH + H+ (R02413, EC 1.1.1.25). Catalysed by shikimate dehydrogenase: aroE (MARHY0034).
(5) Shikimate <=> Shikimate 3-phosphate. ATP + Shikimate <=> ADP + Shikimate 3-phosphate (R02412, EC 2.7.1.71). Catalysed by shikimate kinase: aroK (MARHY0702), aroK (MARHY1288).
(6) Shikimate 3-phosphate <=> 5-O-(1-Carboxyvinyl)-3-phosphoshikimate. Phosphoenolpyruvate + Shikimate 3-phosphate <=> Orthophosphate + 5-O-(1-Carboxyvinyl)-3-phosphoshikimate (R03460, EC 2.5.1.19). Catalysed by cyclohexadieny/prephenate dehydrogenase / 3-phosphoshikimate 1-carboxyvinyltransferase: MARHY2256.
(7) 5-O-(1-Carboxyvinyl)-3-phosphoshikimate <=> Chorismate. 5-O-(1-Carboxyvinyl)-3-phosphoshikimate <=> Chorismate + Orthophosphate (R01714, EC 4.2.3.5). Catalysed by chorismate synthase: aroC (MARHY1716).
